Path2Models BMID000000141138: Taurine and hypotaurine metabolism
Organism: Haloquadratum walsbyi (strain DSM 16790 / HBSQ001)
1 reaction and 4 genes.
The model assigns no subsystems; reactions are grouped by the KEGG pathway of their KEGG reaction, so a group may be only a fragment of its pathway. Arrows are two-way because the pipeline did not curate directions.

- H2O + NAD(+) + L-glutamate <=> H(+) + NADH(2-) + NH4(+) + 2-oxoglutarate in the intracellular. L-glutamate:NAD+ oxidoreductase (deaminating) (EC 1.4.1.2, 1.4.1.3, 1.4.1.4), encoded by HQ_RS04485 [HQ1880A] or HQ_RS03260 [HQ1632A] or gltB [HQ1714A] or HQ_RS08325 [HQ2629A].

Genes: HQ_RS04485, HQ_RS03260, gltB, HQ_RS08325